2-Oxocarboxylic acid metabolism - Rhodococcus sp. JS3073
KEGG pathway rhjs01210
Organism: Rhodococcus sp. JS3073 (Prokaryotes > Bacteria > Actinomycetota > Rhodococcus)
Genes are placed on KEGG's reference pathway by orthology. The organism may not use every step.
Only part of this genome's gene assignments is listed here.
Class: Pathway map

2-Oxocarboxylic acids, also called 2-oxo acids and alpha-keto acids, are the most elementary set of metabolites that includes pyruvate (2-oxopropanoate), 2-oxobutanoate, oxaloacetate (2-oxosuccinate) and 2-oxoglutarate. This diagram illustrates the architecture of chain extension and modification reaction modules for 2-oxocarboxylic acids. The chain extension module RM001 is a tricarboxylic pathway where acetyl-CoA derived carbon is used to extend the chain length by one. The chain modification modules RM002 (including RM032) and RM033, together with a reductive amination step (RC00006 or RC00036), generate basic and branched-chain amino acids, respectively. The modification module RM030 is used in the biosynthesis of glucosinolates, a class of plant secondary metabolites, for conversion to oxime followed by addition of thio-glucose moiety. Furthermore, the chain extension from 2-oxoadipate to 2-oxosuberate is followed by coenzyme B biosynthesis in methonogenic archaea.

Valine/isoleucine biosynthesis, pyruvate => valine / 2-oxobutanoate => isoleucine (module M00019, complete in this genome):
1) Pyruvate => (S)-2-Acetolactate. (S)-2-Acetolactate + CO2 <=> 2 Pyruvate (R00226, EC 2.2.1.6). Catalysed by acetolactate synthase I/II/III large subunit: OYT95_04060, OYT95_07995, OYT95_14120, OYT95_14160, OYT95_17220, OYT95_32505, OYT95_38420; acetolactate synthase I/III small subunit: ilvN (OYT95_04055).
2) (S)-2-Acetolactate <=> 3-Hydroxy-3-methyl-2-oxobutanoic acid (R05071, EC 1.1.1.86). Catalysed by ketol-acid reductoisomerase: ilvC (OYT95_04050).
3) 3-Hydroxy-3-methyl-2-oxobutanoic acid => (R)-2,3-Dihydroxy-3-methylbutanoate. (R)-2,3-Dihydroxy-3-methylbutanoate + NADP+ <=> 3-Hydroxy-3-methyl-2-oxobutanoic acid + NADPH + H+ (R04440, EC 1.1.1.86). Catalysed by ketol-acid reductoisomerase: ilvC.
Alternative to steps 2-3: (S)-2-Acetolactate => (R)-2,3-Dihydroxy-3-methylbutanoate. (R)-2,3-Dihydroxy-3-methylbutanoate + NADP+ <=> (S)-2-Acetolactate + NADPH + H+ (R04439, EC 1.1.1.86). Catalysed by ketol-acid reductoisomerase: ilvC.
4) (R)-2,3-Dihydroxy-3-methylbutanoate => 3-Methyl-2-oxobutanoic acid. (R)-2,3-Dihydroxy-3-methylbutanoate <=> 3-Methyl-2-oxobutanoic acid + H2O (R04441, EC 4.2.1.9). Catalysed by dihydroxy-acid dehydratase: ilvD (OYT95_04070), ilvD (OYT95_11195), OYT95_42395.
5) 3-Methyl-2-oxobutanoic acid <=> L-Valine. L-Valine + 2-Oxoglutarate <=> 3-Methyl-2-oxobutanoic acid + L-Glutamate (R01214, EC 2.6.1.42). Catalysed by branched-chain amino acid aminotransferase: OYT95_23270, OYT95_33100.
6) New starting compound: 2-Oxobutanoate => (S)-2-Aceto-2-hydroxybutanoate. Pyruvate + 2-Oxobutanoate <=> (S)-2-Aceto-2-hydroxybutanoate + CO2 (R08648, EC 2.2.1.6). Catalysed by acetolactate synthase I/II/III large subunit: OYT95_04060, OYT95_07995, OYT95_14120, OYT95_14160, OYT95_17220, OYT95_32505, OYT95_38420; acetolactate synthase I/III small subunit: ilvN.
7) (S)-2-Aceto-2-hydroxybutanoate <=> (R)-3-Hydroxy-3-methyl-2-oxopentanoate (R05069, EC 1.1.1.86). Catalysed by ketol-acid reductoisomerase: ilvC.
8) (R)-3-Hydroxy-3-methyl-2-oxopentanoate => (R)-2,3-Dihydroxy-3-methylpentanoate. (R)-2,3-Dihydroxy-3-methylpentanoate + NADP+ <=> (R)-3-Hydroxy-3-methyl-2-oxopentanoate + NADPH + H+ (R05068, EC 1.1.1.86). Catalysed by ketol-acid reductoisomerase: ilvC.
9) (R)-2,3-Dihydroxy-3-methylpentanoate => (S)-3-Methyl-2-oxopentanoic acid. (R)-2,3-Dihydroxy-3-methylpentanoate <=> (S)-3-Methyl-2-oxopentanoic acid + H2O (R05070, EC 4.2.1.9). Catalysed by dihydroxy-acid dehydratase: ilvD, OYT95_42395.
10) (S)-3-Methyl-2-oxopentanoic acid <=> L-Isoleucine. L-Isoleucine + 2-Oxoglutarate <=> (S)-3-Methyl-2-oxopentanoic acid + L-Glutamate (R02199, EC 2.6.1.42). Catalysed by branched-chain amino acid aminotransferase: OYT95_23270, OYT95_33100.

Citrate cycle, first carbon oxidation, oxaloacetate => 2-oxoglutarate (module M00010, complete in this genome):
1) Oxaloacetate + Acetyl-CoA => Citrate. Citrate + CoA <=> Acetyl-CoA + H2O + Oxaloacetate (R00351, EC 2.3.3.5). Catalysed by 2-methylcitrate synthase: OYT95_30585.
2) Citrate => Isocitrate. Citrate <=> cis-Aconitate + H2O (R01325, EC 4.2.1.3). Catalysed by aconitate hydratase A / 2-methylisocitrate dehydratase: acnA (OYT95_00155). Then: Isocitrate <=> cis-Aconitate + H2O (R01900, EC 4.2.1.3). Catalysed by aconitate hydratase A / 2-methylisocitrate dehydratase: acnA. Alternatively: Citrate <=> Isocitrate (R01324, EC 4.2.1.3). Catalysed by aconitate hydratase A / 2-methylisocitrate dehydratase: acnA.
3) Isocitrate => 2-Oxoglutarate. Reaction R01899 then R00268 or R00267 or R00709.

Leucine biosynthesis, 2-oxoisovalerate => 2-oxoisocaproate (module M00432, complete in this genome):
1) 3-Methyl-2-oxobutanoic acid + Acetyl-CoA => alpha-Isopropylmalate. alpha-Isopropylmalate + CoA <=> Acetyl-CoA + 3-Methyl-2-oxobutanoic acid + H2O (R01213, EC 2.3.3.13). Catalysed by 2-isopropylmalate synthase: OYT95_08865, OYT95_10795, leuA (OYT95_15950).
2) alpha-Isopropylmalate => (2R,3S)-3-Isopropylmalate. alpha-Isopropylmalate <=> 2-Isopropylmaleate + H2O (R03968, EC 4.2.1.33). Catalysed by 3-isopropylmalate/(R)-2-methylmalate dehydratase large subunit: leuC (OYT95_03995), leuC (OYT95_18160); 3-isopropylmalate/(R)-2-methylmalate dehydratase small subunit: leuD (OYT95_03990), leuD (OYT95_18165). Then: (2R,3S)-3-Isopropylmalate <=> 2-Isopropylmaleate + H2O (R04001, EC 4.2.1.33). Catalysed by 3-isopropylmalate/(R)-2-methylmalate dehydratase large subunit: leuC; 3-isopropylmalate/(R)-2-methylmalate dehydratase small subunit: leuD.
3) (2R,3S)-3-Isopropylmalate => 4-Methyl-2-oxopentanoate. (2R,3S)-3-Isopropylmalate + NAD+ <=> (2S)-2-Isopropyl-3-oxosuccinate + NADH + H+ (R04426, EC 1.1.1.85). Catalysed by 3-isopropylmalate dehydrogenase: OYT95_04040, OYT95_33930, OYT95_37390. Then: 4-Methyl-2-oxopentanoate + CO2 <=> (2S)-2-Isopropyl-3-oxosuccinate (R01652). Non-enzymatic.

Ornithine biosynthesis, glutamate => ornithine (module M00028, complete in this genome):
1) L-Glutamate => N-Acetyl-L-glutamate. Reaction R00259.
2) N-Acetyl-L-glutamate => N-Acetyl-L-glutamate 5-phosphate. ATP + N-Acetyl-L-glutamate <=> ADP + N-Acetyl-L-glutamate 5-phosphate (R02649, EC 2.7.2.8). Catalysed by acetylglutamate kinase: argB (OYT95_34080).
3) N-Acetyl-L-glutamate 5-phosphate => N-Acetyl-L-glutamate 5-semialdehyde. N-Acetyl-L-glutamate 5-semialdehyde + Orthophosphate + NADP+ <=> N-Acetyl-L-glutamate 5-phosphate + NADPH + H+ (R03443, EC 1.2.1.38). Catalysed by N-acetyl-gamma-glutamyl-phosphate reductase: argC (OYT95_34070).
4) N-Acetyl-L-glutamate 5-semialdehyde => N-Acetylornithine. N-Acetylornithine + 2-Oxoglutarate <=> N-Acetyl-L-glutamate 5-semialdehyde + L-Glutamate (R02283, EC 2.6.1.11). Catalysed by acetylornithine/N-succinyldiaminopimelate aminotransferase: OYT95_34085.
5) N-Acetylornithine => L-Ornithine. Reaction R00669 or R02282.

Ectoine biosynthesis, aspartate => ectoine (module M00033, complete in this genome):
1) L-Aspartate => 4-Phospho-L-aspartate. ATP + L-Aspartate <=> ADP + 4-Phospho-L-aspartate (R00480, EC 2.7.2.4). Catalysed by aspartate kinase: OYT95_15420.
2) 4-Phospho-L-aspartate => L-Aspartate 4-semialdehyde. L-Aspartate 4-semialdehyde + Orthophosphate + NADP+ <=> 4-Phospho-L-aspartate + NADPH + H+ (R02291, EC 1.2.1.11). Catalysed by aspartate-semialdehyde dehydrogenase: OYT95_15415.
3) L-Aspartate 4-semialdehyde => L-2,4-Diaminobutanoate. L-Glutamate + L-Aspartate 4-semialdehyde <=> 2-Oxoglutarate + L-2,4-Diaminobutanoate (R06977, EC 2.6.1.76). Catalysed by diaminobutyrate-2-oxoglutarate transaminase: ectB (OYT95_32260).
4) L-2,4-Diaminobutanoate => N(gamma)-Acetyldiaminobutyrate. L-2,4-Diaminobutanoate + Acetyl-CoA <=> N(gamma)-Acetyldiaminobutyrate + CoA (R06978, EC 2.3.1.178). Catalysed by L-2,4-diaminobutyric acid acetyltransferase: ectA (OYT95_32265).
5) N(gamma)-Acetyldiaminobutyrate => Ectoine. N(gamma)-Acetyldiaminobutyrate <=> H2O + Ectoine (R06979, EC 4.2.1.108). Catalysed by L-ectoine synthase: OYT95_32255.

Isoleucine biosynthesis, pyruvate => 2-oxobutanoate (module M00535, partly present):
1) Pyruvate => (R)-2-Methylmalate. Reaction R07399.
2) (R)-2-Methylmalate => 2-Methylmaleate. (R)-2-Methylmalate <=> 2-Methylmaleate + H2O (R03896, EC 4.2.1.35). Catalysed by 3-isopropylmalate/(R)-2-methylmalate dehydratase large subunit: leuC; 3-isopropylmalate/(R)-2-methylmalate dehydratase small subunit: leuD.
3) 2-Methylmaleate => D-erythro-3-Methylmalate. 2-Methylmaleate + H2O <=> D-erythro-3-Methylmalate (R03898, EC 4.2.1.35). Catalysed by 3-isopropylmalate/(R)-2-methylmalate dehydratase large subunit: leuC; 3-isopropylmalate/(R)-2-methylmalate dehydratase small subunit: leuD.
4) D-erythro-3-Methylmalate => 2-Oxobutanoate. 2-Oxobutanoate + CO2 + NADH + H+ <=> D-erythro-3-Methylmalate + NAD+ (R00994, EC 1.1.1.85). Catalysed by 3-isopropylmalate dehydrogenase: OYT95_04040, OYT95_33930, OYT95_37390.

Further reactions:
2-Oxoglutarate <=> L-Glutamate. L-Alanine + 2-Oxoglutarate <=> Pyruvate + L-Glutamate (R00258, EC 2.6.1.2). Catalysed by alanine-synthesizing transaminase: OYT95_09375.
Links 2-Oxoglutarate + L-Phenylalanine and L-Glutamate + Phenylpyruvate. L-Phenylalanine + 2-Oxoglutarate <=> Phenylpyruvate + L-Glutamate (R00694, EC 2.6.1.1). Catalysed by aspartate aminotransferase: OYT95_21850.
Links 2-Oxoglutarate + L-Tyrosine and L-Glutamate + 3-(4-Hydroxyphenyl)pyruvate. L-Tyrosine + 2-Oxoglutarate <=> 3-(4-Hydroxyphenyl)pyruvate + L-Glutamate (R00734, EC 2.6.1.1). Catalysed by aspartate aminotransferase: OYT95_21850.
2-Oxoglutarate => Succinyl-CoA. 2 Reduced ferredoxin + Succinyl-CoA + CO2 + 2 H+ <=> 2 Oxidized ferredoxin + 2-Oxoglutarate + CoA (R01197, EC 1.2.7.11, 1.2.7.3). Catalysed by 2-oxoglutarate/2-oxoacid ferredoxin oxidoreductase subunit beta: OYT95_26695.
2-Oxoglutarate => Succinyl-CoA. 2-Oxoglutarate + CoA + NAD+ <=> Succinyl-CoA + CO2 + NADH + H+ (R08549, EC 1.2.1.105). Catalysed by dihydrolipoyl dehydrogenase: lpdA (OYT95_10130), lpdA (OYT95_21090), lpdA (OYT95_21445), lpdA (OYT95_23610), lpdA (OYT95_27975); 2-oxoglutarate dehydrogenase E2 component (dihydrolipoamide succinyltransferase): OYT95_35355, OYT95_36415, OYT95_38405; multifunctional 2-oxoglutarate metabolism enzyme: OYT95_06505, OYT95_22385.
2-Oxoadipate => Glutaryl-CoA. 2-Oxoadipate + CoA + NAD+ <=> Glutaryl-CoA + CO2 + NADH + H+ (R01933, EC 1.2.1.-). Catalysed by dihydrolipoyl dehydrogenase: lpdA; 2-oxoglutarate dehydrogenase E2 component (dihydrolipoamide succinyltransferase): OYT95_35355, OYT95_36415, OYT95_38405.
2-Oxoadipate <=> L-2-Aminoadipate. L-2-Aminoadipate + 2-Oxoglutarate <=> 2-Oxoadipate + L-Glutamate (R01939, EC 2.6.1.39). Catalysed by 2-aminoadipate transaminase: OYT95_05190.
Pyruvate => Acetyl-CoA. Pyruvate + CoA + NAD+ <=> Acetyl-CoA + CO2 + NADH + H+ (R00209, EC 1.2.1.104). Catalysed by pyruvate dehydrogenase E1 component: OYT95_21600, aceE (OYT95_25675), aceE (OYT95_32845), OYT95_35360, OYT95_36410, OYT95_38400; dihydrolipoyl dehydrogenase: lpdA; pyruvate dehydrogenase E2 component (dihydrolipoyllysine-residue acetyltransferase): OYT95_10125, sucB (OYT95_33080).
Pyruvate => Acetyl-CoA. 2 Reduced ferredoxin + Acetyl-CoA + CO2 + 2 H+ <=> 2 Oxidized ferredoxin + Pyruvate + CoA (R01196, EC 1.2.7.11). Catalysed by 2-oxoglutarate/2-oxoacid ferredoxin oxidoreductase subunit beta: OYT95_26695.
3-Methyl-2-oxobutanoic acid => 2-Methylpropanoyl-CoA. 3-Methyl-2-oxobutanoic acid + CoA + NAD+ <=> 2-Methylpropanoyl-CoA + CO2 + NADH + H+ (R01210, EC 1.2.1.25). Catalysed by 2-oxoisovalerate dehydrogenase E1 component subunit alpha: pdhA (OYT95_21075), pdhA (OYT95_21430), pdhA (OYT95_30760); 2-oxoisovalerate dehydrogenase E1 component subunit beta: OYT95_21080, OYT95_21435, OYT95_30755; dihydrolipoyl dehydrogenase: lpdA; 2-oxoisovalerate dehydrogenase E2 component (dihydrolipoyl transacylase): OYT95_21085, OYT95_21440, OYT95_30750; 2-oxoisovalerate dehydrogenase E1 component: OYT95_21795.
2-Oxobutanoate <=> (S)-2-Aminobutanoate. (S)-2-Aminobutanoate + 2-Oxoglutarate <=> 2-Oxobutanoate + L-Glutamate (R10991, EC 2.6.1.42). Catalysed by branched-chain amino acid aminotransferase: OYT95_23270, OYT95_33100.
(S)-3-Methyl-2-oxopentanoic acid => (S)-2-Methylbutanoyl-CoA. (S)-3-Methyl-2-oxopentanoic acid + CoA + NAD+ <=> (S)-2-Methylbutanoyl-CoA + CO2 + NADH + H+ (R03171, EC 1.2.1.25). Catalysed by 2-oxoisovalerate dehydrogenase E1 component subunit alpha: pdhA; 2-oxoisovalerate dehydrogenase E1 component subunit beta: OYT95_21080, OYT95_21435, OYT95_30755; dihydrolipoyl dehydrogenase: lpdA; 2-oxoisovalerate dehydrogenase E2 component (dihydrolipoyl transacylase): OYT95_21085, OYT95_21440, OYT95_30750; 2-oxoisovalerate dehydrogenase E1 component: OYT95_21795.
Oxaloacetate <=> L-Aspartate. L-Aspartate + 2-Oxoglutarate <=> Oxaloacetate + L-Glutamate (R00355, EC 2.6.1.1). Catalysed by aspartate aminotransferase: OYT95_21850.
alpha-Isopropylmalate => (2R,3S)-3-Isopropylmalate. (2R,3S)-3-Isopropylmalate <=> alpha-Isopropylmalate (R10170, EC 4.2.1.33). Catalysed by 3-isopropylmalate/(R)-2-methylmalate dehydratase large subunit: leuC; 3-isopropylmalate/(R)-2-methylmalate dehydratase small subunit: leuD.
(2R,3S)-3-Isopropylmalate => 4-Methyl-2-oxopentanoate. (2R,3S)-3-Isopropylmalate + NAD+ <=> 4-Methyl-2-oxopentanoate + CO2 + NADH + H+ (R10052, EC 1.1.1.85). Catalysed by 3-isopropylmalate dehydrogenase: OYT95_04040, OYT95_33930, OYT95_37390.
4-Methyl-2-oxopentanoate <=> L-Leucine. L-Leucine + 2-Oxoglutarate <=> 4-Methyl-2-oxopentanoate + L-Glutamate (R01090, EC 2.6.1.42). Catalysed by branched-chain amino acid aminotransferase: OYT95_23270, OYT95_33100.
4-Methyl-2-oxopentanoate => 3-Methylbutanoyl-CoA. 4-Methyl-2-oxopentanoate + CoA + NAD+ <=> 3-Methylbutanoyl-CoA + CO2 + NADH + H+ (R01651, EC 1.2.1.25). Catalysed by 2-oxoisovalerate dehydrogenase E1 component subunit alpha: pdhA; 2-oxoisovalerate dehydrogenase E1 component subunit beta: OYT95_21080, OYT95_21435, OYT95_30755; dihydrolipoyl dehydrogenase: lpdA; 2-oxoisovalerate dehydrogenase E2 component (dihydrolipoyl transacylase): OYT95_21085, OYT95_21440, OYT95_30750; 2-oxoisovalerate dehydrogenase E1 component: OYT95_21795.
L-Alanine <=> Pyruvate. L-Alanine + Glyoxylate <=> Pyruvate + Glycine (R00369, EC 2.6.1.-). Catalysed by 2-aminoadipate transaminase: OYT95_05190.
2-(2'-Methylthio)ethylmalic acid <=> 3-(2'-Methylthio)ethylmalic acid (R08620, EC 4.2.1.170). Catalysed by 3-isopropylmalate/(R)-2-methylmalate dehydratase large subunit: leuC.
Links 2-Oxo-5-methylthiopentanoic acid and Homomethionine. 2-Oxo-5-methylthiopentanoic acid + L-Amino acid <=> Homomethionine + 2-Oxo acid (R08622, EC 2.6.1.-). Catalysed by branched-chain amino acid aminotransferase: OYT95_23270, OYT95_33100.
2-(3'-Methylthio)propylmalic acid <=> 3-(3'-Methylthio)propylmalic acid (R08624, EC 4.2.1.170). Catalysed by 3-isopropylmalate/(R)-2-methylmalate dehydratase large subunit: leuC.
Links 2-Oxo-6-methylthiohexanoic acid and Dihomomethionine. 2-Oxo-6-methylthiohexanoic acid + L-Amino acid <=> Dihomomethionine + 2-Oxo acid (R08626, EC 2.6.1.-). Catalysed by branched-chain amino acid aminotransferase: OYT95_23270, OYT95_33100.
2-(4'-Methylthio)butylmalic acid <=> 3-(4'-Methylthio)butylmalic acid (R08628, EC 4.2.1.170). Catalysed by 3-isopropylmalate/(R)-2-methylmalate dehydratase large subunit: leuC.
2-(5'-Methylthio)pentylmalic acid <=> 3-(5'-Methylthio)pentylmalic acid (R08634, EC 4.2.1.170). Catalysed by 3-isopropylmalate/(R)-2-methylmalate dehydratase large subunit: leuC.
2-(6'-Methylthio)hexylmalic acid <=> 3-(6'-Methylthio)hexylmalic acid (R08641, EC 4.2.1.170). Catalysed by 3-isopropylmalate/(R)-2-methylmalate dehydratase large subunit: leuC.
2-(7'-Methylthio)heptylmalic acid <=> 3-(7'-Methylthio)heptylmalic acid (R08645, EC 4.2.1.170). Catalysed by 3-isopropylmalate/(R)-2-methylmalate dehydratase large subunit: leuC.

Modules complete in this genome:
Valine/isoleucine biosynthesis, pyruvate => valine / 2-oxobutanoate => isoleucine (M00019)
Ornithine biosynthesis, glutamate => ornithine (M00028)
Ectoine biosynthesis, aspartate => ectoine (M00033)
Citrate cycle, first carbon oxidation, oxaloacetate => 2-oxoglutarate (M00010)
Citrate cycle, second carbon oxidation, 2-oxoglutarate => oxaloacetate (M00011)
Leucine biosynthesis, 2-oxoisovalerate => 2-oxoisocaproate (M00432)
Pyruvate oxidation, pyruvate => acetyl-CoA (M00307)
